Alternate Carbon Metabolism in Beijerinckia indica subsp. indica ATCC 9039
Subsystem of KBase model GCF_000019845.1, a genome-scale metabolic model of Beijerinckia indica subsp. indica ATCC 9039. It holds 3 reactions and 3 genes.
The model file names no subsystems; reactions are grouped by the subsystem or pathway that their identifiers have in BiGG, VMH, KEGG or MetaCyc, so a group may be only a fragment of its pathway.

- Glycolate + Ubiquinone-8 ⇌ Glyoxalate + Ubiquinol-8 in the cytosol. Glycolate oxidase, encoded by BIND_RS09625 and BIND_RS09615 and BIND_RS09620.
- Glycolate + Menaquinone 8 → Glyoxalate + Menaquinol 8 in the cytosol. Glycolate oxidase, encoded by BIND_RS09625 and BIND_RS09620 and BIND_RS09615.
- Glycolate + 2-Demethylmenaquinone 8 → Glyoxalate + 2-Demethylmenaquinol 8 in the cytosol. Glycolate oxidase, encoded by BIND_RS09625 and BIND_RS09615 and BIND_RS09620.

Genes: BIND_RS09625, BIND_RS09615, BIND_RS09620